Fructose and mannose metabolism in Streptomyces alni CGMCC 4 3510
Subsystem of EMBL GEMs Streptomyces alni CGMCC 4 3510, a genome-scale metabolic model of Streptomyces alni CGMCC 4 3510. It holds 4 reactions and 6 genes.
The model file names no subsystems; reactions are grouped by the subsystem or pathway that their identifiers have in BiGG, VMH, KEGG or MetaCyc, so a group may be only a fragment of its pathway.

reaction | equation | compartment | EC | gene rule | PMID
D Fructose 1 phosphate D glyceraldehyde 3 phosphate lyase | D-Fructose 1-phosphate <=> Dihydroxyacetone phosphate + D-Glyceraldehyde | cytosol | 4.1.2.13 | WP_093715789.1 | -
Mannose 1 phosphate guanylyltransferase | GTP + H+ + D-Mannose 1-phosphate => GDP-D-mannose + Diphosphate | cytosol | 2.7.7.13 | WP_093711424.1 or WP_093714029.1 or WP_093716745.1 or WP_093716887.1 | -
L-rhamnose transport via proton symport | H+ [extracellular space] + L-Rhamnose [extracellular space] => H+ [cytosol] + L-Rhamnose [cytosol] | several | - | - | -
D sorbitol dehydrogenase  D fructose producing | NAD+ + D-Sorbitol => D-Fructose + H+ + NADH | cytosol | 1.1.1.15 | WP_093715289.1 | -

Genes: WP_093715789.1, WP_093711424.1, WP_093714029.1, WP_093716745.1, WP_093716887.1, WP_093715289.1